Path2Models BMID000000141776: Atrazine degradation
Organism: Erwinia billingiae (strain Eb661)
7 reactions and 10 genes.
The model assigns no subsystems; reactions are grouped by the KEGG pathway of their KEGG reaction, so a group may be only a fragment of its pathway. Arrows are two-way because the pipeline did not curate directions.

reaction | equation | compartment | EC | gene rule | PMID
urea-1-carboxylate amidohydrolase | 3 H(+) + urea-1-carboxylate + H2O ⇌ 2 CO(2) + 2 NH4(+) | intracellular | 3.5.1.54 | atzF [EbC_06400] or MetaCyc_GHYX_1338_MONOMER or MetaCyc_GHYX_1339_MONOMER or MetaCyc_GHYX_3836_MONOMER or MetaCyc_GHYX_3837_MONOMER | -
Deisopropylhydroxyatrazine aminohydrolase | H(+) + H2O + 4-amino-6-(ethylamino)-1,3,5-triazin-2-ol ⇌ NH4(+) + N-ethylammelide | intracellular | 3.5.99.- | - | -
4-(ethylamino)-2-hydroxy-6-(isopropylamino)-1,3,5-triazine ethylaminohydrolase | H2O + 4-amino-6-chloro-1,3,5-triazin-2-ol ⇌ 2 H(+) + ammelide + Cl(-) | intracellular | 3.5.99.3 | EBC_RS01395 [EbC_00100] or EBC_RS15265 [EbC_27070] | -
Atrazine chlorohydrolase | H2O + atrazine ⇌ H(+) + 4-ethylamino-6-isopropylamino-1,3,5-triazin-2-ol + Cl(-) | intracellular | 3.8.1.8 | - | -
R05572 | H2O + deisopropylatrazine ⇌ H(+) + Cl(-) + 4-amino-6-(ethylamino)-1,3,5-triazin-2-ol | intracellular | 3.8.1.- | MetaCyc_GHYX_3353_MONOMER | -
4-(Ethylamino)-2-hydroxy-6-(isopropylamino)-1,3,5-triazine ethylaminohydrolase | H(+) + 4-ethylamino-6-isopropylamino-1,3,5-triazin-2-ol + H2O ⇌ N-isopropylammelide + ethylamine | intracellular | 3.5.99.3 | EBC_RS01395 [EbC_00100] or EBC_RS15265 [EbC_27070] or MetaCyc_GHYX_10_MONOMER | -
N-Isopropylammelide isopropylaminohydrolase | H(+) + N-isopropylammelide + H2O ⇌ cyanuric acid + isopropylaminium | intracellular | 3.5.99.4 | MetaCyc_GHYX_3354_MONOMER | -